zealexin biosynthesis in an organism or community that the file does not name
Subsystem of Prokaryote_Universal (emmamglass/reconstructor), a genome-scale metabolic model of an organism or community that the file does not name. It holds 7 reactions.
The model file names no subsystems; reactions are grouped by the subsystem or pathway that their identifiers have in BiGG, VMH, KEGG or MetaCyc, so a group may be only a fragment of its pathway.

1. RXN-12656 (rxn23084_c), EC 1.14.13.-
   NADPH + O2 + H+ + (-)-beta-macrocarpene => H2O + NADP + (S)-beta-macrocarpen-15-ol  (cytosol)

2. RXN-12657 (rxn23085_c), EC 1.14.13.-
   NADPH + O2 + H+ + (S)-beta-macrocarpen-15-ol => 2 H2O + NADP + (1S)-5',5'-dimethyl[1,1'-bi(cyclohexane)-1',3-diene]-4-carbaldehyde  (cytosol)

3. RXN-12605 (rxn23038_c), EC 1.14.13.-
   NADPH + O2 + (1S)-5',5'-dimethyl[1,1'-bi(cyclohexane)-1',3-diene]-4-carbaldehyde => H2O + NADP + (1S)-5',5'-dimethyl[1,1'-bi(cyclohexane)-1',3-diene]-4-carboxylate  (cytosol)

4. rxn43563_c
   O2 + Red-NADPH-Hemoprotein-Reductases + (1S)-5',5'-dimethyl[1,1'-bi(cyclohexane)-1',3-diene]-4-carbaldehyde <=> H2O + 2 H+ + Flavin + (1S)-5',5'-dimethyl[1,1'-bi(cyclohexane)-1',3-diene]-4-carboxylate  (cytosol)

5. rxn45350_c
   O2 + Red-NADPH-Hemoprotein-Reductases + (S)-beta-macrocarpen-15-ol <=> 2 H2O + H+ + Flavin + (1S)-5',5'-dimethyl[1,1'-bi(cyclohexane)-1',3-diene]-4-carbaldehyde  (cytosol)

6. rxn47020_c
   O2 + (-)-beta-macrocarpene + Red-NADPH-Hemoprotein-Reductases <=> H2O + H+ + Flavin + (S)-beta-macrocarpen-15-ol  (cytosol)

7. rxn45363_c
   -4-(6-hydroxy-5,5-dimethylcyclohex-1-en-1-yl)cyclohex-1-ene-1-carboxylic acid => 4 H+ + zealexin C3  (cytosol)